One subsystem of cerevisiaeMod1 (notblank/Sacaromises-B-and-C), a genome-scale metabolic model of Saccharomyces cerevisiae S288C: 9 reactions and 9 genes.
The model file names no subsystems; reactions are grouped by the subsystem or pathway that their identifiers have in BiGG, VMH, KEGG or MetaCyc, so a group may be only a fragment of its pathway.

reaction | equation | compartment | EC | gene rule | PMID
S adenosyl L methionine3 hexaprenyl 4 5 dihydroxylate O methyltransferase  mitochondrial | 3 Hexaprenyl 4 5 dihydroxybenzoate + S-Adenosyl-L-methionine => 3 Hexaprenyl 4 hydroxy 5 methoxybenzoate + S-Adenosyl-L-homocysteine + H+ | mitochondria | 2.1.1.114 | COQ3 and COQ4 and COQ5 and COQ6 and CAT5 and COQ8 and COQ9 | -
3 Hexaprenyl 4 hydroxy 5 methoxybenzoate decarboxylase  mitochondrial | 3 Hexaprenyl 4 hydroxy 5 methoxybenzoate => 2 Hexaprenyl 6 methoxyphenol + CO2 | mitochondria | 4.1.1 | - | -
2 Hexaprenyl 6 methoxyphenol monooxygenase  mitochondrial | 2 Hexaprenyl 6 methoxyphenol + O2 => 2 Hexaprenyl 6 methoxy 1 4 benzoquinone + H2O | mitochondria | - | COQ3 and COQ4 and COQ5 and COQ6 and CAT5 and COQ8 and COQ9 | -
2 hexaprenyl 6 methoxy 1 4 benzoquinone methyltransferase  mitochondrial | 2 Hexaprenyl 6 methoxy 1 4 benzoquinone + S-Adenosyl-L-methionine => 2 hexaprenyl 3 methyl 6 methoxy 1 4 benzoquinone + S-Adenosyl-L-homocysteine + H+ | mitochondria | - | COQ3 and COQ4 and COQ5 and COQ6 and CAT5 and COQ8 and COQ9 | -
2 hexaprenyl 3 methyl 6 methoxy 1 4 benzoquinone monooxygenase  mitochondrial | 2 hexaprenyl 3 methyl 6 methoxy 1 4 benzoquinone + 0.5 O2 => 2 hexaprenyl 3 methyl 5 hydroxy 6 methoxy 1 4 benzoquinone | mitochondria | - | COQ3 and COQ4 and COQ5 and COQ6 and CAT5 and COQ8 and COQ9 | -
2 hexaprenyl 3 methyl 5 hydroxy 6 methoxy 1 4 benzoquinone methyltransferase  mitochondrial | 2 hexaprenyl 3 methyl 5 hydroxy 6 methoxy 1 4 benzoquinone + S-Adenosyl-L-methionine => S-Adenosyl-L-homocysteine + H+ + Ubiquinone 6 | mitochondria | - | COQ3 and COQ4 and COQ5 and COQ6 and CAT5 and COQ8 and COQ9 | -
3 Hexaprenyl 4 5 dihydroxybenzoate hydroxylase  mitochondrial | 3 Hexaprenyl 4 hydroxybenzoate + 0.5 O2 => 3 Hexaprenyl 4 5 dihydroxybenzoate | cytosol | - | - | -
Trans pentaprenyltranstransferase  mitochondrial | Isopentenyl diphosphate + All trans Pentaprenyl diphosphate => All trans Hexaprenyl diphosphate + Diphosphate | mitochondria | 2.5.1.- | COQ1 | -
Hydroxybenzoate octaprenyltransferase  mitochondrial | 4-Hydroxybenzoate + All trans Hexaprenyl diphosphate => 3 Hexaprenyl 4 hydroxybenzoate + Diphosphate | mitochondria | 2.5.1.39 | COQ2 | -

Genes: COQ3, COQ4, COQ5, COQ6, CAT5, COQ8, COQ9, COQ2, COQ1

Subsystem: Quinone Biosynthesis